mitoMAP (james-os/Metabolic-pipeline): Urea Cycle
Organism: Mus musculus
4 reactions and 8 genes.

reaction | equation | compartment | EC | gene rule | PMID
ARGSS ATP + L-Citrulline + L-Aspartate --> AMP + Diphosphate + N-(L-Arginino)succinate | L-Aspartate + ATP + L-Citrulline → AMP + N-(L-Arginino)succinate + H + Diphosphate | cytosol | 6.3.4.5 | Ass1 or ENSG00000130707 | -
ARGSL N-(L-Arginino)succinate --> Fumarate + L-Arginine | N-(L-Arginino)succinate ⇌ L-Arginine + Fumarate | cytosol | 4.3.2.1 | Asl or ENSG00000126522 | -
ARGN L-Arginine + H2O --> L-Ornithine + Urea | L-Arginine + H2O → L-Ornithine + Urea | cytosol | 3.5.3.1 | Arg1 or ENSG00000118520 | -
ARGNm L-Arginine + H2O --> L-Ornithine + Urea | L-Arginine + H2O → L-Ornithine + Urea | mitochondrion | 3.5.3.1 | Arg2 or ENSG00000081181 | -